EMBL GEMs Christensenella timonensis Marseille P2437: Glycerophospholipid metabolism
Organism: Christensenella timonensis Marseille P2437
76 reactions and 9 genes.
The model file names no subsystems; reactions are grouped by the subsystem or pathway that their identifiers have in BiGG, VMH, KEGG or MetaCyc, so a group may be only a fragment of its pathway.

1. 2-acyl-glycerophospho-ethanolamine acyltransferase (n-C12:0)
   2-Acyl-sn-glycero-3-phosphoethanolamine (n-C12:0) + ATP + Dodecanoate (n-C12:0) -> AMP + Phosphatidylethanolamine (didodecanoyl, n-C12:0) + Diphosphate  (cytosol)

2. 2-acyl-glycerophospho-ethanolamine acyltransferase (n-C14:0)
   2-Acyl-sn-glycero-3-phosphoethanolamine (n-C14:0) + ATP + Tetradecanoate (n-C14:0) -> AMP + Phosphatidylethanolamine (ditetradecanoyl, n-C14:0) + Diphosphate  (cytosol)

3. 2-acyl-glycerophospho-ethanolamine acyltransferase (n-C14:1)
   2-Acyl-sn-glycero-3-phosphoethanolamine (n-C14:1) + ATP + Tetradecenoate (n-C14:1) -> AMP + Phosphatidylethanolamine (ditetradec-7-enoyl, n-C14:1) + Diphosphate  (cytosol)

4. 2-acyl-glycerophospho-ethanolamine acyltransferase (n-C16:0), EC 2.3.1.40
   2-Acyl-sn-glycero-3-phosphoethanolamine (n-C16:0) + ATP + Hexadecanoate (n-C16:0) -> AMP + Phosphatidylethanolamine (dihexadecanoyl, n-C16:0) + Diphosphate  (cytosol)

5. 2-acyl-glycerophospho-glycerol acyltransferase (n-C14:0)
   2-Acyl-sn-glycero-3-phosphoglycerol (n-C14:0) + ATP + Tetradecanoate (n-C14:0) -> AMP + Phosphatidylglycerol (ditetradecanoyl, n-C14:0) + Diphosphate  (cytosol)

6. 2-acyl-glycerophospho-glycerol acyltransferase (n-C16:0)
   2-Acyl-sn-glycero-3-phosphoglycerol (n-C16:0) + ATP + Hexadecanoate (n-C16:0) -> AMP + Phosphatidylglycerol (dihexadecanoyl, n-C16:0) + Diphosphate  (cytosol)

7. Diacylglycerol kinase (n-C12:0)
   1,2-Diacyl-sn-glycerol (didodecanoyl, n-C12:0) + ATP -> ADP + H+ + 1,2-didodecanoyl-sn-glycerol 3-phosphate  (cytosol)
   Genes: WP_082903404.1

8. CDP-diacylglycerol synthetase (n-C12:0), EC 2.7.7.41
   CTP + H+ + 1,2-didodecanoyl-sn-glycerol 3-phosphate -> CDP-1,2-didodecanoylglycerol + Diphosphate  (cytosol)
   Genes: WP_066647527.1 or WP_066648216.1

9. Phosphatidylglycerol synthase (n-C12:0), EC 2.7.8.5
   CDP-1,2-didodecanoylglycerol + Glycerol 3-phosphate -> CMP + H+ + Phosphatidylglycerophosphate (didodecanoyl, n-C12:0)  (cytosol)
   Genes: WP_066648186.1

10. Phosphatidylglycerol phosphate phosphatase (n-C14:0), EC 3.1.3.27
   H2O + Phosphatidylglycerophosphate (didodecanoyl, n-C12:0) -> Phosphatidylglycerol (didodecanoyl, n-C12:0) + Phosphate  (cytosol)

11. Diacylglycerol kinase (n-C16:0), EC 2.7.1.107
   1,2-Diacyl-sn-glycerol (dihexadecanoyl, n-C16:0) + ATP -> ADP + H+ + 1,2-dihexadecanoyl-sn-glycerol 3-phosphate  (cytosol)
   Genes: WP_082903404.1

12. CDP-diacylglycerol synthetase (n-C16:0), EC 2.7.7.41
   CTP + H+ + 1,2-dihexadecanoyl-sn-glycerol 3-phosphate -> CDP-1,2-dihexadecanoylglycerol + Diphosphate  (cytosol)
   Genes: WP_066647527.1 or WP_066648216.1

13. Phosphatidylglycerol synthase (n-C16:0), EC 2.7.8.5
   CDP-1,2-dihexadecanoylglycerol + Glycerol 3-phosphate -> CMP + H+ + Phosphatidylglycerophosphate (dihexadecanoyl, n-C16:0)  (cytosol)
   Genes: WP_066648186.1

14. Diacylglycerol kinase (n-C16:1)
   1,2-Diacyl-sn-glycerol (dihexadec-9-enoyl, n-C16:1) + ATP -> ADP + H+ + 1,2-dihexadec-9-enoyl-sn-glycerol 3-phosphate  (cytosol)
   Genes: WP_082903404.1

15. CDP-diacylglycerol synthetase (n-C16:1), EC 2.7.7.41
   CTP + H+ + 1,2-dihexadec-9-enoyl-sn-glycerol 3-phosphate -> CDP-1,2-dihexadec-9-enoylglycerol + Diphosphate  (cytosol)
   Genes: WP_066647527.1 or WP_066648216.1

16. Phosphatidylglycerol synthase (n-C16:1), EC 2.7.8.5
   CDP-1,2-dihexadec-9-enoylglycerol + Glycerol 3-phosphate -> CMP + H+ + Phosphatidylglycerophosphate (dihexadec-9-enoyl, n-C16:1)  (cytosol)
   Genes: WP_066648186.1

17. Diacylglycerol kinase (n-C18:0)
   1,2-Diacyl-sn-glycerol (dioctadecanoyl, n-C18:0) + ATP -> ADP + H+ + 1,2-dioctadecanoyl-sn-glycerol 3-phosphate  (cytosol)
   Genes: WP_082903404.1

18. CDP-diacylglycerol synthetase (n-C18:0), EC 2.7.7.41
   CTP + H+ + 1,2-dioctadecanoyl-sn-glycerol 3-phosphate -> CDP-1,2-dioctadecanoylglycerol + Diphosphate  (cytosol)
   Genes: WP_066647527.1 or WP_066648216.1

19. Phosphatidylserine syntase (n-C18:0), EC 2.7.8.8
   CDP-1,2-dioctadecanoylglycerol + L-Serine -> CMP + H+ + Phosphatidylserine (dioctadecanoyl, n-C18:0)  (cytosol)

20. Phosphatidylserine decarboxylase (n-C18:0), EC 4.1.1.65
   H+ + Phosphatidylserine (dioctadecanoyl, n-C18:0) -> CO2 + Phosphatidylethanolamine (dioctadecanoyl, n-C18:0)  (cytosol)

21. Diacylglycerol kinase (n-C18:1)
   1,2-Diacyl-sn-glycerol (dioctadec-11-enoyl, n-C18:1) + ATP -> ADP + H+ + 1,2-dioctadec-11-enoyl-sn-glycerol 3-phosphate  (cytosol)
   Genes: WP_082903404.1

22. CDP-diacylglycerol synthetase (n-C18:1), EC 2.7.7.41
   CTP + H+ + 1,2-dioctadec-11-enoyl-sn-glycerol 3-phosphate -> CDP-1,2-dioctadec-11-enoylglycerol + Diphosphate  (cytosol)
   Genes: WP_066647527.1 or WP_066648216.1

23. Phosphatidylglycerol synthase (n-C18:1), EC 2.7.8.5
   CDP-1,2-dioctadec-11-enoylglycerol + Glycerol 3-phosphate -> CMP + H+ + Phosphatidylglycerophosphate (dioctadec-11-enoyl, n-C18:1)  (cytosol)
   Genes: WP_066648186.1

24. Lysophospholipase L2 (2-acylglycerophosphoethanolamine, n-C18:0), EC 3.1.1.5
   2-Acyl-sn-glycero-3-phosphoethanolamine (n-C18:0) + H2O -> Sn-Glycero-3-phosphoethanolamine + H+ + Octadecanoate (n-C18:0)  (cytosol)
   Genes: WP_066646035.1

25. Glycerophosphodiester phosphodiesterase (Glycerophosphoethanolamine), EC 3.1.4.46
   Sn-Glycero-3-phosphoethanolamine + H2O -> Ethanolamine + Glycerol 3-phosphate + H+  (cytosol)
   Genes: WP_082903434.1

26. Glycerol-3-phosphate acyltransferase (C12:0), EC 2.3.1.15
   Dodecanoyl-ACP (n-C12:0ACP) + Glycerol 3-phosphate -> 1-dodecanoyl-sn-glycerol 3-phosphate + Acyl carrier protein  (cytosol)
   Genes: WP_066648241.1

27. 1-tetradecanoyl-sn-glycerol 3-phosphate O-acyltransferase (n-C12:0), EC 2.3.1.51
   1-dodecanoyl-sn-glycerol 3-phosphate + Dodecanoyl-ACP (n-C12:0ACP) -> Acyl carrier protein + 1,2-didodecanoyl-sn-glycerol 3-phosphate  (cytosol)

28. Glycerol-3-phosphate acyltransferase (C14:0), EC 2.3.1.15
   Glycerol 3-phosphate + Myristoyl-ACP (n-C14:0ACP) -> 1-tetradecanoyl-sn-glycerol 3-phosphate + Acyl carrier protein  (cytosol)
   Genes: WP_066648241.1

29. 1-tetradecanoyl-sn-glycerol 3-phosphate O-acyltransferase (n-C14:0), EC 2.3.1.51
   1-tetradecanoyl-sn-glycerol 3-phosphate + Myristoyl-ACP (n-C14:0ACP) -> Acyl carrier protein + 1,2-ditetradecanoyl-sn-glycerol 3-phosphate  (cytosol)

30. CDP-diacylglycerol synthetase (n-C14:0), EC 2.7.7.41
   CTP + H+ + 1,2-ditetradecanoyl-sn-glycerol 3-phosphate -> CDP-1,2-ditetradecanoylglycerol + Diphosphate  (cytosol)
   Genes: WP_066647527.1 or WP_066648216.1

31. Phosphatidylglycerol synthase (n-C14:0)
   CDP-1,2-ditetradecanoylglycerol + Glycerol 3-phosphate -> CMP + H+ + Phosphatidylglycerophosphate (ditetradecanoyl, n-C14:0)  (cytosol)
   Genes: WP_066648186.1

32. Phosphatidate phosphatase (n-C14:0)
   H2O + 1,2-ditetradecanoyl-sn-glycerol 3-phosphate -> 1,2-Diacyl-sn-glycerol (ditetradecanoyl, n-C14:0) + Phosphate  (cytosol)

33. Diacylglycerol kinase (n-C14:0)
   1,2-Diacyl-sn-glycerol (ditetradecanoyl, n-C14:0) + ATP -> ADP + H+ + 1,2-ditetradecanoyl-sn-glycerol 3-phosphate  (cytosol)
   Genes: WP_082903404.1

34. Glycerol-3-phosphate acyltransferase (C16:0), EC 2.3.1.15
   Glycerol 3-phosphate + Palmitoyl-ACP (n-C16:0ACP) -> 1-hexadecanoyl-sn-glycerol 3-phosphate + Acyl carrier protein  (cytosol)
   Genes: WP_066648241.1

35. 1-hexadecanoyl-sn-glycerol 3-phosphate O-acyltransferase (n-C16:0), EC 2.3.1.51
   1-hexadecanoyl-sn-glycerol 3-phosphate + Palmitoyl-ACP (n-C16:0ACP) -> Acyl carrier protein + 1,2-dihexadecanoyl-sn-glycerol 3-phosphate  (cytosol)
   Genes: WP_066647651.1

36. Glycerol-3-phosphate acyltransferase (C16:1), EC 2.3.1.15
   Glycerol 3-phosphate + Cis-hexadec-9-enoyl-[acyl-carrier protein] (n-C16:1) -> 1-hexadec-9-enoyl-sn-glycerol 3-phosphate + Acyl carrier protein  (cytosol)
   Genes: WP_066648241.1

37. 1-hexadec-7-enoyl-sn-glycerol 3-phosphate O-acyltransferase (n-C16:1), EC 2.3.1.51
   1-hexadec-9-enoyl-sn-glycerol 3-phosphate + Cis-hexadec-9-enoyl-[acyl-carrier protein] (n-C16:1) -> Acyl carrier protein + 1,2-dihexadec-9-enoyl-sn-glycerol 3-phosphate  (cytosol)
   Genes: WP_066647651.1

38. Glycerol-3-phosphate acyltransferase (C18:0), EC 2.3.1.15
   Glycerol 3-phosphate + Octadecanoyl-ACP (n-C18:0ACP) -> 1-octadecanoyl-sn-glycerol 3-phosphate + Acyl carrier protein  (cytosol)
   Genes: WP_066648241.1

39. 1-octadecanoyl-sn-glycerol 3-phosphate O-acyltransferase (n-C18:0), EC 2.3.1.51
   1-octadecanoyl-sn-glycerol 3-phosphate + Octadecanoyl-ACP (n-C18:0ACP) -> Acyl carrier protein + 1,2-dioctadecanoyl-sn-glycerol 3-phosphate  (cytosol)
   Genes: WP_066647651.1

40. Glycerol-3-phosphate acyltransferase (C18:1), EC 2.3.1.15
   Glycerol 3-phosphate + Cis-octadec-11-enoyl-[acyl-carrier protein] (n-C18:1) -> 1-octadec-11-enoyl-sn-glycerol 3-phosphate + Acyl carrier protein  (cytosol)
   Genes: WP_066648241.1

41. 1-octadec-7-enoyl-sn-glycerol 3-phosphate O-acyltransferase (n-C18:1), EC 2.3.1.51
   1-octadec-11-enoyl-sn-glycerol 3-phosphate + Cis-octadec-11-enoyl-[acyl-carrier protein] (n-C18:1) -> Acyl carrier protein + 1,2-dioctadec-11-enoyl-sn-glycerol 3-phosphate  (cytosol)
   Genes: WP_066647651.1

42. Glycerol-3-phosphate dehydrogenase (NAD), EC 1.1.1.94
   Glycerol 3-phosphate + NAD+ <-> Dihydroxyacetone phosphate + H+ + NADH  (cytosol)
   Genes: WP_066646032.1

43. Lysophospholipase L2 (2-acylglycerophosphoglycerol, n-C16:1)
   2-Acyl-sn-glycero-3-phosphoglycerol (n-C16:1) + H2O -> Glycerophosphoglycerol + H+ + Hexadecenoate (n-C16:1)  (cytosol)

44. Glycerophosphodiester phosphodiesterase (Glycerophosphoglycerol), EC 3.1.4.46
   Glycerophosphoglycerol + H2O -> Glycerol + Glycerol 3-phosphate + H+  (cytosol)

45. 2-acyl-glycerophospho-ethanolamine acyltransferase (n-C16:1)
   2-Acyl-sn-glycero-3-phosphoethanolamine (n-C16:1) + ATP + Hexadecenoate (n-C16:1) -> AMP + Phosphatidylethanolamine (dihexadec-9enoyl, n-C16:1) + Diphosphate  (cytosol)

46. 2-acyl-glycerophospho-glycerol acyltransferase (n-C16:1)
   2-Acyl-sn-glycero-3-phosphoglycerol (n-C16:1) + ATP + Hexadecenoate (n-C16:1) -> AMP + Phosphatidylglycerol (dihexadec-9-enoyl, n-C16:1) + Diphosphate  (cytosol)

47. Lysophospholipase L2 (2-acylglycerophosphoglycerol, n-C18:1)
   2-Acyl-sn-glycero-3-phosphoglycerol (n-C18:1) + H2O -> Glycerophosphoglycerol + H+ + Octadecenoate (n-C18:1)  (cytosol)

48. 2-acyl-glycerophospho-glycerol acyltransferase (n-C18:1)
   2-Acyl-sn-glycero-3-phosphoglycerol (n-C18:1) + ATP + Octadecenoate (n-C18:1) -> AMP + Phosphatidylglycerol (dioctadec-11-enoyl, n-C18:1) + Diphosphate  (cytosol)

49. Phosphatidate phosphatase (periplasmic, n-C16:0), EC 3.1.3.4
   H2O + 1,2-dihexadecanoyl-sn-glycerol 3-phosphate -> 1,2-Diacyl-sn-glycerol (dihexadecanoyl, n-C16:0) + Phosphate  (periplasm)

50. Phosphatidate phosphatase (periplasmic, n-C16:1)
   H2O + 1,2-dihexadec-9-enoyl-sn-glycerol 3-phosphate -> 1,2-Diacyl-sn-glycerol (dihexadec-9-enoyl, n-C16:1) + Phosphate  (periplasm)

51. Phosphatidate phosphatase (periplasmic, n-C18:0)
   H2O + 1,2-dioctadecanoyl-sn-glycerol 3-phosphate -> 1,2-Diacyl-sn-glycerol (dioctadecanoyl, n-C18:0) + Phosphate  (periplasm)

52. Phosphatidate phosphatase (periplasmic, n-C18:1)
   H2O + 1,2-dioctadec-11-enoyl-sn-glycerol 3-phosphate -> 1,2-Diacyl-sn-glycerol (dioctadec-11-enoyl, n-C18:1) + Phosphate  (periplasm)

53. Phosphatidylglycerol phosphate phosphatase (periplasm, n-C14:0), EC 3.1.3.27
   H2O + Phosphatidylglycerophosphate (didodecanoyl, n-C12:0) -> Phosphatidylglycerol (didodecanoyl, n-C12:0) + Phosphate  (periplasm)

54. Cardiolipin synthase (periplasmic, n-C12:0)
   2 Phosphatidylglycerol (didodecanoyl, n-C12:0) <-> Cardiolipin (tetradodecanoyl, n-C12:0) + Glycerol  (periplasm)

55. Cardiolipin hydrolase (periplasm, n-C12:0)
   Cardiolipin (tetradodecanoyl, n-C12:0) + H2O -> H+ + 1,2-didodecanoyl-sn-glycerol 3-phosphate + Phosphatidylglycerol (didodecanoyl, n-C12:0)  (periplasm)

56. Phosphatidate phosphatase (periplasmic, n-C12:0)
   H2O + 1,2-didodecanoyl-sn-glycerol 3-phosphate -> 1,2-Diacyl-sn-glycerol (didodecanoyl, n-C12:0) + Phosphate  (periplasm)

57. Phospholipase A2 (phosphatidylglycerol, n-C12:0) (periplasm)
   H2O + Phosphatidylglycerol (didodecanoyl, n-C12:0) -> 1-Acyl-sn-glycero-3-phosphoglycerol (n-C12:0) + Dodecanoate (n-C12:0) + H+  (periplasm)

58. Lysophospholipase L1 (2-acylglycerophosphoglycerol, n-C12:0) (periplasm)
   1-Acyl-sn-glycero-3-phosphoglycerol (n-C12:0) + H2O -> Dodecanoate (n-C12:0) + Glycerophosphoglycerol + H+  (periplasm)

59. Phosphatidylglycerol phosphate phosphatase (periplasm, n-C14:0)
   H2O + Phosphatidylglycerophosphate (ditetradecanoyl, n-C14:0) -> Phosphatidylglycerol (ditetradecanoyl, n-C14:0) + Phosphate  (periplasm)

60. Phospholipase A1 (phosphatidylglycerol, n-C14:0) (periplasm)
   H2O + Phosphatidylglycerol (ditetradecanoyl, n-C14:0) -> 2-Acyl-sn-glycero-3-phosphoglycerol (n-C14:0) + H+ + Tetradecanoate (n-C14:0)  (periplasm)

61. Phospholipase A2 (phosphatidylglycerol, n-C14:0) (periplasm)
   H2O + Phosphatidylglycerol (ditetradecanoyl, n-C14:0) -> 1-Acyl-sn-glycero-3-phosphoglycerol (n-C14:0) + H+ + Tetradecanoate (n-C14:0)  (periplasm)

62. Lysophospholipase L1 (2-acylglycerophosphoglycerol, n-C14:0) (periplasm)
   1-Acyl-sn-glycero-3-phosphoglycerol (n-C14:0) + H2O -> Glycerophosphoglycerol + H+ + Tetradecanoate (n-C14:0)  (periplasm)

63. Phosphatidylglycerol phosphate phosphatase (periplasm, n-C16:0), EC 3.1.3.27
   H2O + Phosphatidylglycerophosphate (dihexadecanoyl, n-C16:0) -> Phosphatidylglycerol (dihexadecanoyl, n-C16:0) + Phosphate  (periplasm)

64. Phospholipase A1 (phosphatidylglycerol, n-C16:0) (periplasm)
   H2O + Phosphatidylglycerol (dihexadecanoyl, n-C16:0) -> 2-Acyl-sn-glycero-3-phosphoglycerol (n-C16:0) + H+ + Hexadecanoate (n-C16:0)  (periplasm)

65. Phospholipase A2 (phosphatidylglycerol, n-C16:0) (periplasm)
   H2O + Phosphatidylglycerol (dihexadecanoyl, n-C16:0) -> 1-Acyl-sn-glycero-3-phosphoglycerol (n-C16:0) + H+ + Hexadecanoate (n-C16:0)  (periplasm)

66. Lysophospholipase L1 (2-acylglycerophosphoglycerol, n-C16:0) (periplasm)
   1-Acyl-sn-glycero-3-phosphoglycerol (n-C16:0) + H2O -> Glycerophosphoglycerol + H+ + Hexadecanoate (n-C16:0)  (periplasm)

67. Phosphatidylglycerol phosphate phosphatase (periplasm, n-C16:1), EC 3.1.3.27
   H2O + Phosphatidylglycerophosphate (dihexadec-9-enoyl, n-C16:1) -> Phosphatidylglycerol (dihexadec-9-enoyl, n-C16:1) + Phosphate  (periplasm)

68. Phospholipase A1 (phosphatidylglycerol, n-C16:1) (periplasm)
   H2O + Phosphatidylglycerol (dihexadec-9-enoyl, n-C16:1) -> 2-Acyl-sn-glycero-3-phosphoglycerol (n-C16:1) + H+ + Hexadecenoate (n-C16:1)  (periplasm)

69. Phosphatidylglycerol phosphate phosphatase (periplasm, n-C18:1), EC 3.1.3.27
   H2O + Phosphatidylglycerophosphate (dioctadec-11-enoyl, n-C18:1) -> Phosphatidylglycerol (dioctadec-11-enoyl, n-C18:1) + Phosphate  (periplasm)

70. Phospholipase A1 (phosphatidylglycerol, n-C18:1) (periplasm)
   H2O + Phosphatidylglycerol (dioctadec-11-enoyl, n-C18:1) -> 2-Acyl-sn-glycero-3-phosphoglycerol (n-C18:1) + H+ + Octadecenoate (n-C18:1)  (periplasm)

71. Phospholipase A1 (phosphatidylethanolamine, n-C12:0) (periplasm)
   H2O + Phosphatidylethanolamine (didodecanoyl, n-C12:0) -> 2-Acyl-sn-glycero-3-phosphoethanolamine (n-C12:0) + Dodecanoate (n-C12:0) + H+  (periplasm)

72. Phospholipase A1 (phosphatidylethanolamine, n-C14:0) (periplasm)
   H2O + Phosphatidylethanolamine (ditetradecanoyl, n-C14:0) -> 2-Acyl-sn-glycero-3-phosphoethanolamine (n-C14:0) + H+ + Tetradecanoate (n-C14:0)  (periplasm)

73. Phospholipase A1 (phosphatidylethanolamine, n-C14:1) (periplasm)
   H2O + Phosphatidylethanolamine (ditetradec-7-enoyl, n-C14:1) -> 2-Acyl-sn-glycero-3-phosphoethanolamine (n-C14:1) + H+ + Tetradecenoate (n-C14:1)  (periplasm)

74. Phospholipase A1 (phosphatidylethanolamine, n-C16:0) (periplasm), EC 3.1.1.32
   H2O + Phosphatidylethanolamine (dihexadecanoyl, n-C16:0) -> 2-Acyl-sn-glycero-3-phosphoethanolamine (n-C16:0) + H+ + Hexadecanoate (n-C16:0)  (periplasm)

75. Phospholipase A1 (phosphatidylethanolamine, n-C16:1) (periplasm)
   H2O + Phosphatidylethanolamine (dihexadec-9enoyl, n-C16:1) -> 2-Acyl-sn-glycero-3-phosphoethanolamine (n-C16:1) + H+ + Hexadecenoate (n-C16:1)  (periplasm)

76. Phospholipase A1 (phosphatidylethanolamine, n-C18:0) (periplasm), EC 3.1.1.32
   H2O + Phosphatidylethanolamine (dioctadecanoyl, n-C18:0) -> 2-Acyl-sn-glycero-3-phosphoethanolamine (n-C18:0) + H+ + Octadecanoate (n-C18:0)  (periplasm)

Genes: WP_066647651.1, WP_082903404.1, WP_066647527.1, WP_066648216.1, WP_066648241.1, WP_066646032.1, WP_082903434.1, WP_066646035.1, WP_066648186.1